One subsystem of AGORA2 Clostridium botulinum E1 str BoNT E Beluga, a genome-scale metabolic model of Clostridium botulinum E1 str BoNT E Beluga, version 2.01: 4 reactions and 11 genes.

- H+ + NADPH + Oxidized thioredoxin <-> NADP+ + Reduced thioredoxin in the cytosol. Thioredoxin reductase (EC 1.8.1.9), encoded by g.2143.peg.828 or g.2143.peg.2993 or g.2143.peg.2066.
- 2 Reduced glutathione + thiosulfate(2-) <-> Oxidized glutathione + Hydrogen sulfide + Sulfite in the cytosol. Thiosulfate thiol sulfurtransferase, encoded by g.2143.peg.2376 or g.2143.peg.3084 or g.2143.peg.1668 or g.2143.peg.3366.
- 3 Reduced ferredoxin + 2 H+ + Sulfite -> 3 Oxidized ferredoxin + 3 H2O + Hydrogen sulfide in the cytosol. Sulfite reductase (ferredoxin), irreversible, encoded by g.2143.peg.2379.
- 5 H+ + 3 NADPH + Sulfite -> 3 H2O + Hydrogen sulfide + 3 NADP+ in the cytosol. sulfite reductase (NADPH2) (EC 1.8.1.2), encoded by 536233.3.peg.460 and 536233.3.peg.461 and 536233.3.peg.462.

Genes: g.2143.peg.2379, 536233.3.peg.460, 536233.3.peg.461, 536233.3.peg.462, g.2143.peg.828, g.2143.peg.2993, g.2143.peg.2066, g.2143.peg.2376, g.2143.peg.3084, g.2143.peg.1668, g.2143.peg.3366

Subsystem: Sulfur metabolism